One subsystem of AGORA2 Enterococcus saccharolyticus ATCC 43076, a genome-scale metabolic model of Enterococcus saccharolyticus ATCC 43076, version 2.01: 22 reactions and 13 genes.

reaction | equation | compartment | EC | gene rule | PMID
O-Acylcarnitine acylhydrolase | H2O + O-Acylcarnitine <-> R total + L-Carnitine + H+ | cytosol | - | I572_RS03905 or WP_016174213.1 | -
Acylcoa Hydrolase, Cis, Cis-11, 14-Eicosadienoyl Coenzyme A | cis,cis-11,14-eicosadienoyl-CoA + H2O -> CoA + Cis,Cis-11,14-Eicosadienoic Acid + H+ | cytosol | - | WP_016175182.1 or I572_RS08760 | -
(13Z,16Z)-Docosadi-13,16-enoyl-CoA hydrolase | (13Z,16Z)-Docosadi-13,16-enoyl-CoA + H2O <-> CoA + 13,16-Docosadienoic acid + 2 H+ | cytosol | - | I572_RS08760 or WP_016175182.1 | -
fatty-acyl-ACP hydrolase | H2O + Octanoyl-ACP (n-C8:0ACP) -> acyl carrier protein + H+ + octanoate (n-C8:0) | cytosol | 3.1.2.21 | I572_RS08760 or WP_016175182.1 | -
Acetyl Coenzyme A Acp Transacylase | acyl carrier protein + Acetyl-CoA <-> Acetyl-ACP + CoA | cytosol | 2.3.1.38 | I572_RS09760 and (I572_RS07845 or I572_RS09740) | -
fatty-acyl-ACP hydrolase | Decanoyl-ACP (n-C10:0ACP) + H2O <-> acyl carrier protein + caprate + H+ | cytosol | - | WP_016175182.1 or I572_RS08760 | -
Malonyl Coenzyme A-Acp Transacylase | acyl carrier protein + Malonyl-CoA <-> CoA + Malonyl-[acyl-carrier protein] | cytosol | 2.3.1.85 | I572_RS09750 or WP_016175382.1 | -
fatty-acid-CoA thioesterase (hexadecanoate) | H2O + Palmitoyl-CoA (n-C16:0CoA) -> CoA + H+ + Hexadecanoate (n-C16:0) | cytosol | 3.1.2.2, 3.1.2.22 | I572_RS12880 | -
fatty-acid-CoA thioesterase (octadecanoate) | H2O + Stearoyl-CoA (n-C18:0CoA) -> CoA + H+ + octadecanoate (n-C18:0) | cytosol | 3.1.2.2 | I572_RS12880 | -
fatty-acid-CoA thioesterase (octadecenoate) | H2O + Octadecenoyl-CoA (n-C18:1CoA) -> CoA + H+ + octadecenoate (n-C18:1) | cytosol | - | I572_RS12880 | -
Palmitoyl Coenzyme A Hydrolase | H2O + alpha-Linolenoyl-CoA -> CoA + H+ + alpha-linolenate | cytosol | 3.1.2.2 | I572_RS12880 | -
Palmitoyl Coenzyme A Hydrolase | H2O + timnodonyl coenzyme A -> CoA + H+ + timnodonic acid C20:5, n-3 | cytosol | 3.1.2.2 | I572_RS12880 | -
Palmitoyl Coenzyme A Hydrolase | clupanodonyl CoA + H2O -> clupanodonic acid + CoA + H+ | cytosol | 3.1.2.2 | I572_RS08760 or WP_016175182.1 | -
Palmitoyl Coenzyme A Hydrolase | cervonyl coenzyme A + H2O -> CoA + cervonic acid, C22:6 n-3 + H+ | cytosol | 3.1.2.2 | I572_RS12880 | -
Palmitoyl Coenzyme A Hydrolase | 11Z,14Z,17Z-Eicosatrienoyl Coenzyme A + H2O -> 11,14,17-Eicosatrienoic acid + CoA + H+ | cytosol | 3.1.2.2 | I572_RS08760 or WP_016175182.1 | -
Palmitoyl Coenzyme A Hydrolase | H2O + linoleic coenzyme A -> CoA + H+ + linoleate | cytosol | 3.1.2.2 | I572_RS12880 | -
Palmitoyl Coenzyme A Hydrolase | H2O + gamma-linolenoyl-CoA(4-) -> CoA + H+ + gamma-linolenate | cytosol | 3.1.2.2 | I572_RS12880 | -
Palmitoyl Coenzyme A Hydrolase | dihomo-gamma-linolenyl coenzyme A + H2O -> CoA + dihomo-gamma-linolenic acid (n-6) + H+ | cytosol | 3.1.2.2 | I572_RS12880 | -
Palmitoyl Coenzyme A Hydrolase | arachidonoyl-CoA(4-) + H2O -> arachidonate + CoA + H+ | cytosol | 3.1.2.2 | I572_RS12880 | -
Palmitoyl Coenzyme A Hydrolase | adrenyl coenzyme A + H2O -> adrenic acid + CoA + H+ | cytosol | 3.1.2.2 | WP_016175182.1 or I572_RS08760 | -
Palmitoyl-CoA:retinol O-acyltransferase | O2 + Palmitoyl-CoA (n-C16:0CoA) + All-trans-Retinol -> Retinyl Palmitate + CoA + H2O | cytosol | - | WP_016174458.1 or I572_RS05155 | -
(5-Glutamyl)-Peptide:Amino-Acid 5-Glutamyltransferase Arachidonic Acid Metabolism | H2O + leukotriene C4(2-) <-> L-glutamate + Leukotriene D4 | cytosol | 3.4.19.14 | WP_016174993.1 | -

Subsystem: Fatty acid oxidation